KBase model GCF_000006925.2: Valine, leucine and isoleucine biosynthesis
Organism: Shigella flexneri 2a str. 301
9 reactions and 7 genes.
The model file names no subsystems; reactions are grouped by the subsystem or pathway that their identifiers have in BiGG, VMH, KEGG or MetaCyc, so a group may be only a fragment of its pathway.

1. (S)-2-Aceto-2-hydroxybutanoate:NADP+ oxidoreductase (isomerizing) (rxn03436_c0), EC 1.1.1.86, 5.4.99.3
   2-Aceto-2-hydroxybutanoate <-> (R)-3-Hydroxy-3-methyl-2-oxopentanoate  (cytosol)
   Genes: ilvC
   KEGG R05069

2. (R)-2,3-Dihydroxy-3-methylpentanoate:NADP+ oxidoreductase (isomerizing) (rxn03435_c0), EC 1.1.1.86
   NADP + 2,3-Dihydroxy-3-methylvalerate <-> NADPH + H+ + (R)-3-Hydroxy-3-methyl-2-oxopentanoate  (cytosol)
   Genes: ilvC
   KEGG R05068

3. L-Valine:pyruvate aminotransferase (rxn00904_c0), EC 2.6.1.66
   Pyruvate + L-Valine <-> L-Alanine + 3-Methyl-2-oxobutanoate  (cytosol)
   Genes: avtA
   KEGG R01215

4. acetyl-CoA:3-methyl-2-oxobutanoate C-acetyltransferase (thioester-hydrolysing, carboxymethyl-forming) (rxn00902_c0), EC 2.3.3.13, 4.1.3.12
   H2O + Acetyl-CoA + 3-Methyl-2-oxobutanoate -> CoA + H+ + 2-Isopropylmalate  (cytosol)
   Genes: leuA
   KEGG R01213

5. 2-Isopropylmalate hydro-lyase (rxn02789_c0), EC 4.2.1.33
   2-Isopropylmalate <-> H2O + 2-Isopropylmaleate  (cytosol)
   Genes: leuD or leuC or (leuC and leuD)
   KEGG R03968

6. 3-Isopropylmalate hydro-lyase (rxn02811_c0), EC 4.2.1.33
   3-Isopropylmalate <-> H2O + 2-Isopropylmaleate  (cytosol)
   Genes: leuD or leuC or (leuC and leuD)
   KEGG R04001

7. 3-Isopropylmalate:NAD+ oxidoreductase (rxn03062_c0), EC 1.1.1.85
   NAD + 3-Isopropylmalate <-> NADH + H+ + 2-isopropyl-3-oxosuccinate  (cytosol)
   Genes: leuB
   KEGG R04426

8. (R)-2,3-Dihydroxy-3-methylpentanoate hydro-lyase (rxn03437_c0), EC 4.2.1.9
   2,3-Dihydroxy-3-methylvalerate -> H2O + 3MOP  (cytosol)
   Genes: ilvD
   KEGG R05070

9. (R)-2,3-Dihydroxy-3-methylbutanoate:NADP+ oxidoreductase (isomerizing) (rxn03068_c0), EC 1.1.1.86
   NADP + 2,3-Dihydroxy-isovalerate <-> NADPH + H+ + 2-Oxo-3-hydroxyisovalerate  (cytosol)
   Genes: ilvC
   KEGG R04440

Genes: leuA, ilvC, avtA, leuD, leuC, leuB, ilvD